ecYeast7_proteomics (DD-DeCaF/model): Reactions with no subsystem (part 5 of 5)
Organism: Saccharomyces cerevisiae S288C
1303 reactions and 10 genes.

996. draw_prot_P09368
   53.2709 prot_pool → prot_P09368  (cytoplasm)

997. draw_prot_P0C5L1
   9.1732 prot_pool → prot_P0C5L1  (cytoplasm)

998. draw_prot_P0C5L4
   6.23454 prot_pool → prot_P0C5L4  (cytoplasm)

999. draw_prot_P0C5P5
   9.18568 prot_pool → prot_P0C5P5  (cytoplasm)

1000. draw_prot_P0C5S1
   3.06782 prot_pool → prot_P0C5S1  (cytoplasm)

1001. draw_prot_P0CX59
   49.0971 prot_pool → prot_P0CX59  (cytoplasm)

1002. draw_prot_P0CX72
   48.9529 prot_pool → prot_P0CX72  (cytoplasm)

1003. draw_prot_P0CX78
   38.6862 prot_pool → prot_P0CX78  (cytoplasm)

1004. draw_prot_P0CX79
   38.6862 prot_pool → prot_P0CX79  (cytoplasm)

1005. draw_prot_P0CZ17
   38.6862 prot_pool → prot_P0CZ17  (cytoplasm)

1006. draw_prot_P10127
   41.1416 prot_pool → prot_P10127  (cytoplasm)

1007. draw_prot_P10356
   49.4898 prot_pool → prot_P10356  (cytoplasm)

1008. draw_prot_P11491
   63.0034 prot_pool → prot_P11491  (cytoplasm)

1009. draw_prot_P11986
   59.6414 prot_pool → prot_P11986  (cytoplasm)

1010. draw_prot_P12683
   115.624 prot_pool → prot_P12683  (cytoplasm)

1011. draw_prot_P12684
   115.691 prot_pool → prot_P12684  (cytoplasm)

1012. draw_prot_P13298
   24.6642 prot_pool → prot_P13298  (cytoplasm)

1013. draw_prot_P13711
   84.0413 prot_pool → prot_P13711  (cytoplasm)

1014. draw_prot_P21147
   58.4023 prot_pool → prot_P21147  (cytoplasm)

1015. draw_prot_P21373
   59.4686 prot_pool → prot_P21373  (cytoplasm)

1016. draw_prot_P21524
   99.5602 prot_pool → prot_P21524  (cytoplasm)

1017. draw_prot_P21592
   52.1472 prot_pool → prot_P21592  (cytoplasm)

1018. draw_prot_P21595
   56.0706 prot_pool → prot_P21595  (cytoplasm)

1019. draw_prot_P21623
   61.39 prot_pool → prot_P21623  (cytoplasm)

1020. draw_prot_P21672
   97.5137 prot_pool → prot_P21672  (cytoplasm)

1021. draw_prot_P21826
   62.7934 prot_pool → prot_P21826  (cytoplasm)

1022. draw_prot_P21954
   48.1899 prot_pool → prot_P21954  (cytoplasm)

1023. draw_prot_P22140
   44.5593 prot_pool → prot_P22140  (cytoplasm)

1024. draw_prot_P22219
   166.37 prot_pool → prot_P22219  (cytoplasm)

1025. draw_prot_P22438
   66.7337 prot_pool → prot_P22438  (cytoplasm)

1026. draw_prot_P22543
   100.92 prot_pool → prot_P22543  (cytoplasm)

1027. draw_prot_P23337
   80.5093 prot_pool → prot_P23337  (cytoplasm)

1028. draw_prot_P23501
   46.4877 prot_pool → prot_P23501  (cytoplasm)

1029. draw_prot_P23797
   35.4456 prot_pool → prot_P23797  (cytoplasm)

1030. draw_prot_P23968
   22.5955 prot_pool → prot_P23968  (cytoplasm)

1031. r_1085No1
   3.75375e-07 prot_P16140 [cytoplasm] + 3.75375e-07 prot_P17255 [cytoplasm] + 3.75375e-07 prot_P22203 [cytoplasm] + 3.75375e-07 prot_P23968 [cytoplasm] + 3.75375e-07 prot_P25515 [cytoplasm] + 3.75375e-07 prot_P31412 [cytoplasm] + 3.75375e-07 prot_P32366 [cytoplasm] + 3.75375e-07 prot_P32610 [cytoplasm] + 3.75375e-07 prot_P32842 [cytoplasm] + 3.75375e-07 prot_P37296 [cytoplasm] + 3.75375e-07 prot_P39111 [cytoplasm] + 3.75375e-07 prot_P48836 [cytoplasm] + 3.75375e-07 prot_Q3E752 [cytoplasm] + ATP [cytoplasm] + H+ [cytoplasm] + H2O [cytoplasm] → ADP [cytoplasm] + 2 H+ [golgi] + phosphate [cytoplasm]

1032. r_1086No1
   3.75375e-07 prot_P16140 [cytoplasm] + 3.75375e-07 prot_P17255 [cytoplasm] + 3.75375e-07 prot_P22203 [cytoplasm] + 3.75375e-07 prot_P23968 [cytoplasm] + 3.75375e-07 prot_P25515 [cytoplasm] + 3.75375e-07 prot_P31412 [cytoplasm] + 3.75375e-07 prot_P32366 [cytoplasm] + 3.75375e-07 prot_P32563 [cytoplasm] + 3.75375e-07 prot_P32610 [cytoplasm] + 3.75375e-07 prot_P32842 [cytoplasm] + 3.75375e-07 prot_P39111 [cytoplasm] + 3.75375e-07 prot_P48836 [cytoplasm] + 3.75375e-07 prot_Q3E752 [cytoplasm] + ATP [cytoplasm] + H+ [cytoplasm] + H2O [cytoplasm] → ADP [cytoplasm] + 2 H+ [vacuole] + phosphate [cytoplasm]

1033. draw_prot_P24031
   52.7759 prot_pool → prot_P24031  (cytoplasm)

1034. draw_prot_P25332
   36.9235 prot_pool → prot_P25332  (cytoplasm)

1035. r_0332No1
   5.81004e-06 prot_P25332 + 2-deoxy-D-ribose + ATP → 2-deoxy-D-ribose 5-phosphate + ADP + H+  (cytoplasm)

1036. draw_prot_P25358
   40.0016 prot_pool → prot_P25358  (cytoplasm)

1037. draw_prot_P25377
   39.3481 prot_pool → prot_P25377  (cytoplasm)

1038. draw_prot_P25379
   39.3009 prot_pool → prot_P25379  (cytoplasm)

1039. r_0692No1
   9.67867e-07 prot_P25379 + L-threonine → 2-oxobutanoate + ammonium  (cytoplasm)

1040. draw_prot_P25515
   16.3505 prot_pool → prot_P25515  (cytoplasm)

1041. draw_prot_P25578
   59.3696 prot_pool → prot_P25578  (cytoplasm)

1042. draw_prot_P25580
   47.9228 prot_pool → prot_P25580  (cytoplasm)

1043. draw_prot_P25628
   71.6121 prot_pool → prot_P25628  (cytoplasm)

1044. draw_prot_P27515
   56.2957 prot_pool → prot_P27515  (cytoplasm)

1045. draw_prot_P27680
   36.3305 prot_pool → prot_P27680  (cytoplasm)

1046. draw_prot_P27796
   44.7299 prot_pool → prot_P27796  (cytoplasm)

1047. draw_prot_P28239
   35.5721 prot_pool → prot_P28239  (cytoplasm)

1048. draw_prot_P30402
   24.8103 prot_pool → prot_P30402  (cytoplasm)

1049. draw_prot_P30605
   63.569 prot_pool → prot_P30605  (cytoplasm)

1050. r_1177No1
   pmet_r_1177 + 6.99692e-05 prot_P30605 → H+ + myo-inositol  (cytoplasm)

1051. draw_prot_P30777
   72.565 prot_pool → prot_P30777  (cytoplasm)

1052. draw_prot_P31115
   50.8882 prot_pool → prot_P31115  (cytoplasm)

1053. draw_prot_P32048
   66.1276 prot_pool → prot_P32048  (cytoplasm)

1054. draw_prot_P32190
   79.8236 prot_pool → prot_P32190  (cytoplasm)

1055. draw_prot_P32378
   41.0012 prot_pool → prot_P32378  (cytoplasm)

1056. draw_prot_P32383
   100.546 prot_pool → prot_P32383  (cytoplasm)

1057. r_3082No1
   6.31313e-08 prot_P32383 + H2O + 1-phosphatidyl-1D-myo-inositol 4,5-bisphosphate (1-16:0, 2-16:1) → H+ + diglyceride (1-16:0, 2-16:1) + 1D-myo-inositol 1,4,5-trisphosphate  (cytoplasm)

1058. r_3083No1
   6.31313e-08 prot_P32383 + H2O + 1-phosphatidyl-1D-myo-inositol 4,5-bisphosphate (1-16:1, 2-16:1) → H+ + 1D-myo-inositol 1,4,5-trisphosphate + diglyceride (1-16:1, 2-16:1)  (cytoplasm)

1059. r_3084No1
   6.31313e-08 prot_P32383 + H2O + 1-phosphatidyl-1D-myo-inositol 4,5-bisphosphate (1-18:0, 2-16:1) → H+ + 1D-myo-inositol 1,4,5-trisphosphate + diglyceride (1-18:0, 2-16:1)  (cytoplasm)

1060. r_3085No1
   6.31313e-08 prot_P32383 + H2O + 1-phosphatidyl-1D-myo-inositol 4,5-bisphosphate (1-18:1, 2-16:1) → H+ + 1D-myo-inositol 1,4,5-trisphosphate + diglyceride (1-18:1, 2-16:1)  (cytoplasm)

1061. r_3086No1
   6.31313e-08 prot_P32383 + H2O + 1-phosphatidyl-1D-myo-inositol 4,5-bisphosphate (1-16:0, 2-18:1) → H+ + 1D-myo-inositol 1,4,5-trisphosphate + diglyceride (1-16:0, 2-18:1)  (cytoplasm)

1062. r_3087No1
   6.31313e-08 prot_P32383 + H2O + 1-phosphatidyl-1D-myo-inositol 4,5-bisphosphate (1-16:1, 2-18:1) → H+ + 1D-myo-inositol 1,4,5-trisphosphate + diglyceride (1-16:1, 2-18:1)  (cytoplasm)

1063. r_3088No1
   6.31313e-08 prot_P32383 + H2O + 1-phosphatidyl-1D-myo-inositol 4,5-bisphosphate (1-18:0, 2-18:1) → H+ + 1D-myo-inositol 1,4,5-trisphosphate + diglyceride (1-18:0, 2-18:1)  (cytoplasm)

1064. r_3089No1
   6.31313e-08 prot_P32383 + H2O + 1-phosphatidyl-1D-myo-inositol 4,5-bisphosphate (1-18:1, 2-18:1) → H+ + 1D-myo-inositol 1,4,5-trisphosphate + diglyceride (1-18:1, 2-18:1)  (cytoplasm)

1065. draw_prot_P32459
   21.7264 prot_pool → prot_P32459  (cytoplasm)

1066. r_1076No1
   0.0154321 prot_P32459 + 2 H+ + H2O + ureidoglycolic acid → 2 ammonium + CO2 + glyoxylate  (cytoplasm)

1067. draw_prot_P32567
   95.03 prot_pool → prot_P32567  (cytoplasm)

1068. draw_prot_P32573
   31.1086 prot_pool → prot_P32573  (cytoplasm)

1069. draw_prot_P32621
   56.821 prot_pool → prot_P32621  (cytoplasm)

1070. draw_prot_P32622
   55.873 prot_pool → prot_P32622  (cytoplasm)

1071. draw_prot_P32784
   85.6934 prot_pool → prot_P32784  (cytoplasm)

1072. draw_prot_P32785
   44.6165 prot_pool → prot_P32785  (cytoplasm)

1073. draw_prot_P32842
   17.0373 prot_pool → prot_P32842  (cytoplasm)

1074. draw_prot_P32874
   259.161 prot_pool → prot_P32874  (cytoplasm)

1075. draw_prot_P33300
   44.8075 prot_pool → prot_P33300  (cytoplasm)

1076. draw_prot_P33312
   27.1159 prot_pool → prot_P33312  (cytoplasm)

1077. draw_prot_P33412
   36.8624 prot_pool → prot_P33412  (cytoplasm)

1078. draw_prot_P34163
   62.9785 prot_pool → prot_P34163  (cytoplasm)

1079. draw_prot_P34756
   257.417 prot_pool → prot_P34756  (cytoplasm)

1080. draw_prot_P35206
   45.4417 prot_pool → prot_P35206  (cytoplasm)

1081. draw_prot_P35731
   31.1837 prot_pool → prot_P35731  (cytoplasm)

1082. draw_prot_P35842
   52.7571 prot_pool → prot_P35842  (cytoplasm)

1083. draw_prot_P36001
   48.143 prot_pool → prot_P36001  (cytoplasm)

1084. draw_prot_P36014
   19.4842 prot_pool → prot_P36014  (cytoplasm)

1085. draw_prot_P36107
   45.1929 prot_pool → prot_P36107  (cytoplasm)

1086. draw_prot_P36126
   195.202 prot_pool → prot_P36126  (cytoplasm)

1087. draw_prot_P36143
   69.7231 prot_pool → prot_P36143  (cytoplasm)

1088. draw_prot_P36148
   83.6441 prot_pool → prot_P36148  (cytoplasm)

1089. draw_prot_P36165
   102.716 prot_pool → prot_P36165  (cytoplasm)

1090. draw_prot_P37296
   101.66 prot_pool → prot_P37296  (cytoplasm)

1091. draw_prot_P37297
   214.605 prot_pool → prot_P37297  (cytoplasm)

1092. draw_prot_P38139
   43.2863 prot_pool → prot_P38139  (cytoplasm)

1093. draw_prot_P38143
   18.4058 prot_pool → prot_P38143  (cytoplasm)

1094. draw_prot_P38211
   50.7581 prot_pool → prot_P38211  (cytoplasm)

1095. draw_prot_P38226
   45.5146 prot_pool → prot_P38226  (cytoplasm)

1096. draw_prot_P38287
   44.3814 prot_pool → prot_P38287  (cytoplasm)

1097. draw_prot_P38298
   36.4192 prot_pool → prot_P38298  (cytoplasm)

1098. draw_prot_P38342
   35.9721 prot_pool → prot_P38342  (cytoplasm)

1099. draw_prot_P38635
   38.5814 prot_pool → prot_P38635  (cytoplasm)

1100. draw_prot_P38697
   56.5294 prot_pool → prot_P38697  (cytoplasm)

1101. draw_prot_P38705
   50.3895 prot_pool → prot_P38705  (cytoplasm)

1102. draw_prot_P38720
   53.5427 prot_pool → prot_P38720  (cytoplasm)

1103. draw_prot_P38790
   33.0548 prot_pool → prot_P38790  (cytoplasm)

1104. draw_prot_P38954
   60.8726 prot_pool → prot_P38954  (cytoplasm)

1105. draw_prot_P38994
   89.3196 prot_pool → prot_P38994  (cytoplasm)

1106. draw_prot_P38998
   41.4644 prot_pool → prot_P38998  (cytoplasm)

1107. draw_prot_P39002
   77.9456 prot_pool → prot_P39002  (cytoplasm)

1108. draw_prot_P39006
   56.5942 prot_pool → prot_P39006  (cytoplasm)

1109. draw_prot_P39104
   119.922 prot_pool → prot_P39104  (cytoplasm)

1110. draw_prot_P39105
   71.6667 prot_pool → prot_P39105  (cytoplasm)

1111. draw_prot_P39540
   36.2334 prot_pool → prot_P39540  (cytoplasm)

1112. draw_prot_P39708
   49.6265 prot_pool → prot_P39708  (cytoplasm)

1113. draw_prot_P39988
   35.5588 prot_pool → prot_P39988  (cytoplasm)

1114. r_2029No1
   2.27687e-06 prot_P39988 + ATP + pyridoxine → ADP + H+ + pyridoxine 5'-phosphate  (cytoplasm)

1115. draw_prot_P40012
   59.7023 prot_pool → prot_P40012  (cytoplasm)

1116. draw_prot_P40015
   53.94 prot_pool → prot_P40015  (cytoplasm)

1117. draw_prot_P40308
   73.6118 prot_pool → prot_P40308  (cytoplasm)

1118. draw_prot_P40319
   39.4648 prot_pool → prot_P40319  (cytoplasm)

1119. draw_prot_P40345
   75.3924 prot_pool → prot_P40345  (cytoplasm)

1120. draw_prot_P40353
   61.0353 prot_pool → prot_P40353  (cytoplasm)

1121. draw_prot_P40360
   65.6095 prot_pool → prot_P40360  (cytoplasm)

1122. draw_prot_P40363
   33.9338 prot_pool → prot_P40363  (cytoplasm)

1123. draw_prot_P40433
   93.4162 prot_pool → prot_P40433  (cytoplasm)

1124. draw_prot_P40559
   108.428 prot_pool → prot_P40559  (cytoplasm)

1125. draw_prot_P40581
   18.6412 prot_pool → prot_P40581  (cytoplasm)

1126. draw_prot_P40825
   110.058 prot_pool → prot_P40825  (cytoplasm)

1127. draw_prot_P40857
   24.5104 prot_pool → prot_P40857  (cytoplasm)

1128. draw_prot_P40989
   216.988 prot_pool → prot_P40989  (cytoplasm)

1129. draw_prot_P41735
   26.0594 prot_pool → prot_P41735  (cytoplasm)

1130. draw_prot_P42837
   101.745 prot_pool → prot_P42837  (cytoplasm)

1131. draw_prot_P42951
   70.2161 prot_pool → prot_P42951  (cytoplasm)

1132. draw_prot_P43635
   53.8107 prot_pool → prot_P43635  (cytoplasm)

1133. draw_prot_P46655
   80.8419 prot_pool → prot_P46655  (cytoplasm)

1134. draw_prot_P47011
   44.5455 prot_pool → prot_P47011  (cytoplasm)

1135. draw_prot_P47013
   47.3713 prot_pool → prot_P47013  (cytoplasm)

1136. draw_prot_P47088
   47.1657 prot_pool → prot_P47088  (cytoplasm)

1137. draw_prot_P47147
   80.1509 prot_pool → prot_P47147  (cytoplasm)

1138. draw_prot_P48360
   56.2365 prot_pool → prot_P48360  (cytoplasm)

1139. draw_prot_P48445
   76.362 prot_pool → prot_P48445  (cytoplasm)

1140. r_0230No1
   6.17284e-10 prot_P48445 + ATP + biotin + H+ → biotinyl-5'-AMP + diphosphate  (cytoplasm)

1141. draw_prot_P48526
   115.792 prot_pool → prot_P48526  (cytoplasm)

1142. draw_prot_P50095
   56.5842 prot_pool → prot_P50095  (cytoplasm)

1143. draw_prot_P50113
   30.6828 prot_pool → prot_P50113  (cytoplasm)

1144. draw_prot_P50264
   57.8051 prot_pool → prot_P50264  (cytoplasm)

1145. draw_prot_P50861
   18.5554 prot_pool → prot_P50861  (cytoplasm)

1146. draw_prot_P50942
   133.33 prot_pool → prot_P50942  (cytoplasm)

1147. draw_prot_P53037
   130.064 prot_pool → prot_P53037  (cytoplasm)

1148. draw_prot_P53164
   43.5159 prot_pool → prot_P53164  (cytoplasm)

1149. draw_prot_P53167
   41.8909 prot_pool → prot_P53167  (cytoplasm)

1150. draw_prot_P53204
   44.9087 prot_pool → prot_P53204  (cytoplasm)

1151. draw_prot_P53264
   52.0442 prot_pool → prot_P53264  (cytoplasm)

1152. draw_prot_P53314
   26.7313 prot_pool → prot_P53314  (cytoplasm)

1153. r_0155No1
   1.64366e-07 prot_P53314 + 2',3'-cyclic AMP + H+ + H2O → adenosine 2'-phosphate  (cytoplasm)

1154. draw_prot_P53315
   28.4474 prot_pool → prot_P53315  (cytoplasm)

1155. draw_prot_P53318
   53.5271 prot_pool → prot_P53318  (cytoplasm)

1156. draw_prot_P53319
   53.9224 prot_pool → prot_P53319  (cytoplasm)

1157. draw_prot_P53332
   34.3061 prot_pool → prot_P53332  (cytoplasm)

1158. draw_prot_P53630
   26.2565 prot_pool → prot_P53630  (cytoplasm)

1159. r_0335No1
   0.000277778 prot_P53630 + 7,8-diaminononanoate + ATP + CO2 → ADP + dethiobiotin + 3 H+ + phosphate  (cytoplasm)

1160. r_0335_REVNo1
   1.26263e-07 prot_P53630 + ADP + dethiobiotin + 3 H+ + phosphate → 7,8-diaminononanoate + ATP + CO2  (cytoplasm)

1161. draw_prot_P53685
   57.7014 prot_pool → prot_P53685  (cytoplasm)

1162. draw_prot_P53686
   39.9789 prot_pool → prot_P53686  (cytoplasm)

1163. draw_prot_P53687
   50.5236 prot_pool → prot_P53687  (cytoplasm)

1164. draw_prot_P53688
   41.7649 prot_pool → prot_P53688  (cytoplasm)

1165. draw_prot_P53982
   47.8558 prot_pool → prot_P53982  (cytoplasm)

1166. draw_prot_P54857
   37.4997 prot_pool → prot_P54857  (cytoplasm)

1167. draw_prot_Q00955
   250.351 prot_pool → prot_Q00955  (cytoplasm)

1168. draw_prot_Q01574
   79.14 prot_pool → prot_Q01574  (cytoplasm)

1169. draw_prot_Q02207
   98.7019 prot_pool → prot_Q02207  (cytoplasm)

1170. draw_prot_Q02590
   8.14595 prot_pool → prot_Q02590  (cytoplasm)

1171. draw_prot_Q02896
   37.2304 prot_pool → prot_Q02896  (cytoplasm)

1172. draw_prot_Q03175
   40.1996 prot_pool → prot_Q03175  (cytoplasm)

1173. draw_prot_Q03262
   71.0682 prot_pool → prot_Q03262  (cytoplasm)

1174. draw_prot_Q03674
   75.4547 prot_pool → prot_Q03674  (cytoplasm)

1175. draw_prot_Q03778
   24.5368 prot_pool → prot_Q03778  (cytoplasm)

1176. draw_prot_Q03855
   198.594 prot_pool → prot_Q03855  (cytoplasm)

1177. draw_prot_Q04179
   37.96 prot_pool → prot_Q04179  (cytoplasm)

1178. draw_prot_Q04396
   31.586 prot_pool → prot_Q04396  (cytoplasm)

1179. draw_prot_Q04792
   65.9893 prot_pool → prot_Q04792  (cytoplasm)

1180. draw_prot_Q04958
   187.131 prot_pool → prot_Q04958  (cytoplasm)

1181. draw_prot_Q05521
   33.5137 prot_pool → prot_Q05521  (cytoplasm)

1182. draw_prot_Q05533
   32.0921 prot_pool → prot_Q05533  (cytoplasm)

1183. draw_prot_Q05779
   29.9582 prot_pool → prot_Q05779  (cytoplasm)

1184. draw_prot_Q05871
   31.698 prot_pool → prot_Q05871  (cytoplasm)

1185. draw_prot_Q05902
   73.1798 prot_pool → prot_Q05902  (cytoplasm)

1186. draw_prot_Q05998
   66.9031 prot_pool → prot_Q05998  (cytoplasm)

1187. r_1270No1
   pmet_r_1270 + 6.99692e-05 prot_Q05998 → H+ + thiamine  (cytoplasm)

1188. draw_prot_Q06147
   77.5649 prot_pool → prot_Q06147  (cytoplasm)

1189. draw_prot_Q06178
   45.8587 prot_pool → prot_Q06178  (cytoplasm)

1190. draw_prot_Q06321
   136.053 prot_pool → prot_Q06321  (cytoplasm)

1191. draw_prot_Q06346
   25.4836 prot_pool → prot_Q06346  (cytoplasm)

1192. draw_prot_Q06389
   22.0107 prot_pool → prot_Q06389  (cytoplasm)

1193. draw_prot_Q06490
   63.2974 prot_pool → prot_Q06490  (cytoplasm)

1194. draw_prot_Q06510
   44.1872 prot_pool → prot_Q06510  (cytoplasm)

1195. draw_prot_Q06549
   15.5359 prot_pool → prot_Q06549  (cytoplasm)

1196. draw_prot_Q06625
   174.97 prot_pool → prot_Q06625  (cytoplasm)

1197. draw_prot_Q06636
   25.2616 prot_pool → prot_Q06636  (cytoplasm)

1198. draw_prot_Q06667
   32.9177 prot_pool → prot_Q06667  (cytoplasm)

1199. draw_prot_Q06708
   99.7717 prot_pool → prot_Q06708  (cytoplasm)

1200. draw_prot_Q06817
   71.0177 prot_pool → prot_Q06817  (cytoplasm)

1201. draw_prot_Q07500
   61.6585 prot_pool → prot_Q07500  (cytoplasm)

1202. draw_prot_Q07560
   32.0194 prot_pool → prot_Q07560  (cytoplasm)

1203. draw_prot_Q07729
   55.2029 prot_pool → prot_Q07729  (cytoplasm)

1204. draw_prot_Q07804
   66.507 prot_pool → prot_Q07804  (cytoplasm)

1205. draw_prot_Q07830
   115.633 prot_pool → prot_Q07830  (cytoplasm)

1206. draw_prot_Q07950
   62.4459 prot_pool → prot_Q07950  (cytoplasm)

1207. draw_prot_Q07993
   38.5999 prot_pool → prot_Q07993  (cytoplasm)

1208. draw_prot_Q08108
   75.0763 prot_pool → prot_Q08108  (cytoplasm)

1209. draw_prot_Q08224
   61.2685 prot_pool → prot_Q08224  (cytoplasm)

1210. draw_prot_Q08227
   43.7984 prot_pool → prot_Q08227  (cytoplasm)

1211. draw_prot_Q08485
   67.1927 prot_pool → prot_Q08485  (cytoplasm)

1212. r_1270No2
   pmet_r_1270 + 6.99692e-05 prot_Q08485 → H+ + thiamine  (cytoplasm)

1213. draw_prot_Q08548
   72.2271 prot_pool → prot_Q08548  (cytoplasm)

1214. draw_prot_Q08558
   30.0575 prot_pool → prot_Q08558  (cytoplasm)

1215. draw_prot_Q08650
   47.7107 prot_pool → prot_Q08650  (cytoplasm)

1216. draw_prot_Q08959
   37.0694 prot_pool → prot_Q08959  (cytoplasm)

1217. draw_prot_Q08975
   61.3336 prot_pool → prot_Q08975  (cytoplasm)

1218. draw_prot_Q08985
   36.6681 prot_pool → prot_Q08985  (cytoplasm)

1219. draw_prot_Q12031
   64.9752 prot_pool → prot_Q12031  (cytoplasm)

1220. draw_prot_Q12043
   84.7151 prot_pool → prot_Q12043  (cytoplasm)

1221. draw_prot_Q12113
   201.982 prot_pool → prot_Q12113  (cytoplasm)

1222. r_1270No3
   pmet_r_1270 + 6.99692e-05 prot_Q12113 → H+ + thiamine  (cytoplasm)

1223. draw_prot_Q12184
   18.9323 prot_pool → prot_Q12184  (cytoplasm)

1224. draw_prot_Q12246
   69.6386 prot_pool → prot_Q12246  (cytoplasm)

1225. draw_prot_Q12320
   32.3385 prot_pool → prot_Q12320  (cytoplasm)

1226. draw_prot_Q12358
   46.9822 prot_pool → prot_Q12358  (cytoplasm)

1227. draw_prot_Q12382
   32.8398 prot_pool → prot_Q12382  (cytoplasm)

1228. draw_prot_Q12525
   36.7144 prot_pool → prot_Q12525  (cytoplasm)

1229. draw_prot_Q3E752
   7.0549 prot_pool → prot_Q3E752  (cytoplasm)

1230. draw_prot_Q3E786
   7.82692 prot_pool → prot_Q3E786  (cytoplasm)

1231. draw_prot_Q3E790
   9.57909 prot_pool → prot_Q3E790  (cytoplasm)

1232. draw_prot_Q3E7Z0
   7.20781 prot_pool → prot_Q3E7Z0  (cytoplasm)

1233. draw_prot_Q3E808
   5.6086 prot_pool → prot_Q3E808  (cytoplasm)

1234. draw_prot_Q3E809
   6.10307 prot_pool → prot_Q3E809  (cytoplasm)

1235. draw_prot_Q3E810
   6.55872 prot_pool → prot_Q3E810  (cytoplasm)

1236. draw_prot_Q3E820
   6.2554 prot_pool → prot_Q3E820  (cytoplasm)

1237. draw_prot_Q92392
   49.005 prot_pool → prot_Q92392  (cytoplasm)

1238. r_1177No2
   pmet_r_1177 + 6.99692e-05 prot_Q92392 → H+ + myo-inositol  (cytoplasm)

1239. draw_prot_Q99190
   36.7673 prot_pool → prot_Q99190  (cytoplasm)

1240. NGAM
   ATP + H2O → ADP + H+ + phosphate  (cytoplasm)

1241. 5-methylthio-5-deoxy-D-ribulose 1-phosphate dehydratase
   S-methyl-5-thio-D-ribulose 1-phosphate → 5-(methylsulfanyl)-2,3-dioxopentyl phosphate + H2O  (cytoplasm)

1242. r_0013No1
   1.06838e-06 prot_P32626 + 1.06838e-06 prot_Q03677 + 5-(methylsulfanyl)-2,3-dioxopentyl phosphate + 3 H2O → 4-methylthio-2-oxobutanoate + formate + 6 H+ + phosphate  (cytoplasm)

1243. 5-methylthioribose-1-phosphate isomerase
   S-methyl-5-thio-alpha-D-ribose 1-phosphate → S-methyl-5-thio-D-ribulose 1-phosphate  (cytoplasm)

1244. 5-methylthioribose-1-phosphate isomerase (reversible)
   S-methyl-5-thio-D-ribulose 1-phosphate → S-methyl-5-thio-alpha-D-ribose 1-phosphate  (cytoplasm)

1245. glutathione peroxidase, mitochondria
   2 glutathione + hydrogen peroxide → glutathione disulfide + 2 H2O  (mitochondrion)
   Genes: GRX5 [YPL059W]

1246. glutathione peroxidase, mitochondria (reversible)
   glutathione disulfide + 2 H2O → 2 glutathione + hydrogen peroxide  (mitochondrion)
   Genes: GRX5 [YPL059W]

1247. spontaneous cis-aconitate(3-) to trans-aconitate
   cis-aconitate → trans-aconitate  (mitochondrion)

1248. spontaneous cis-aconitate(3-) to trans-aconitate (reversible)
   trans-aconitate → cis-aconitate  (mitochondrion)

1249. fatty-acid--CoA ligase (behenate), ER membrane
   CoA + ATP + behenate → docosanoyl-CoA + AMP + diphosphate  (endoplasmic reticulum membrane)
   Genes: FAT1 [YBR041W]

1250. fatty-acid--CoA ligase (behenate), ER membrane (reversible)
   docosanoyl-CoA + AMP + diphosphate → CoA + ATP + behenate  (endoplasmic reticulum membrane)
   Genes: FAT1 [YBR041W]

1251. fatty-acid--CoA ligase (lignoceric acid), ER membrane
   CoA + ATP + lignoceric acid → tetracosanoyl-CoA + AMP + diphosphate  (endoplasmic reticulum membrane)
   Genes: FAT1 [YBR041W]

1252. fatty-acid--CoA ligase (lignoceric acid), ER membrane (reversible)
   tetracosanoyl-CoA + AMP + diphosphate → CoA + ATP + lignoceric acid  (endoplasmic reticulum membrane)
   Genes: FAT1 [YBR041W]

1253. fatty-acid--CoA ligase (cerotic acid), ER membrane
   CoA + ATP + cerotic acid → hexacosanoyl-CoA + AMP + diphosphate  (endoplasmic reticulum membrane)
   Genes: FAT1 [YBR041W]

1254. fatty-acid--CoA ligase (cerotic acid), ER membrane (reversible)
   hexacosanoyl-CoA + AMP + diphosphate → CoA + ATP + cerotic acid  (endoplasmic reticulum membrane)
   Genes: FAT1 [YBR041W]

1255. fatty-acid--CoA ligase (behenate), lipid particle
   CoA + ATP + behenate → diphosphate + AMP + docosanoyl-CoA  (lipid particle)
   Genes: FAT1 [YBR041W]

1256. fatty-acid--CoA ligase (behenate), lipid particle (reversible)
   diphosphate + AMP + docosanoyl-CoA → CoA + ATP + behenate  (lipid particle)
   Genes: FAT1 [YBR041W]

1257. fatty-acid--CoA ligase (lignoceric acid), lipid particle
   CoA + ATP + lignoceric acid → diphosphate + AMP + tetracosanoyl-CoA  (lipid particle)
   Genes: FAT1 [YBR041W]

1258. fatty-acid--CoA ligase (lignoceric acid), lipid particle (reversible)
   diphosphate + AMP + tetracosanoyl-CoA → CoA + ATP + lignoceric acid  (lipid particle)
   Genes: FAT1 [YBR041W]

1259. fatty-acid--CoA ligase (cerotic acid), lipid particle
   CoA + ATP + cerotic acid → diphosphate + AMP + hexacosanoyl-CoA  (lipid particle)
   Genes: FAT1 [YBR041W]

1260. fatty-acid--CoA ligase (cerotic acid), lipid particle (reversible)
   diphosphate + AMP + hexacosanoyl-CoA → CoA + ATP + cerotic acid  (lipid particle)
   Genes: FAT1 [YBR041W]

1261. PA kinase (1-16:0, 2-16:1), Golgi membrane
   phosphatidate (1-16:0, 2-16:1) + ATP → ADP + 1,2-diacylglycerol 3-diphosphate (1-16:0, 2-16:1)  (golgi membrane)

1262. PA kinase (1-16:0, 2-16:1), Golgi membrane (reversible)
   ADP + 1,2-diacylglycerol 3-diphosphate (1-16:0, 2-16:1) → phosphatidate (1-16:0, 2-16:1) + ATP  (golgi membrane)

1263. PA kinase (1-16:1, 2-16:1), Golgi membrane
   phosphatidate (1-16:1, 2-16:1) + ATP → ADP + 1,2-diacylglycerol 3-diphosphate (1-16:1, 2-16:1)  (golgi membrane)

1264. PA kinase (1-16:1, 2-16:1), Golgi membrane (reversible)
   ADP + 1,2-diacylglycerol 3-diphosphate (1-16:1, 2-16:1) → phosphatidate (1-16:1, 2-16:1) + ATP  (golgi membrane)

1265. PA kinase (1-18:0, 2-16:1), Golgi membrane
   phosphatidate (1-18:0, 2-16:1) + ATP → ADP + 1,2-diacylglycerol 3-diphosphate (1-18:0, 2-16:1)  (golgi membrane)

1266. PA kinase (1-18:0, 2-16:1), Golgi membrane (reversible)
   ADP + 1,2-diacylglycerol 3-diphosphate (1-18:0, 2-16:1) → phosphatidate (1-18:0, 2-16:1) + ATP  (golgi membrane)

1267. PA kinase (1-18:1, 2-16:1), Golgi membrane
   phosphatidate (1-18:1, 2-16:1) + ATP → ADP + 1,2-diacylglycerol 3-diphosphate (1-18:1, 2-16:1)  (golgi membrane)

1268. PA kinase (1-18:1, 2-16:1), Golgi membrane (reversible)
   ADP + 1,2-diacylglycerol 3-diphosphate (1-18:1, 2-16:1) → phosphatidate (1-18:1, 2-16:1) + ATP  (golgi membrane)

1269. PA kinase (1-16:0, 2-18:1), Golgi membrane
   phosphatidate (1-16:0, 2-18:1) + ATP → ADP + 1,2-diacylglycerol 3-diphosphate (1-16:0, 2-18:1)  (golgi membrane)

1270. PA kinase (1-16:0, 2-18:1), Golgi membrane (reversible)
   ADP + 1,2-diacylglycerol 3-diphosphate (1-16:0, 2-18:1) → phosphatidate (1-16:0, 2-18:1) + ATP  (golgi membrane)

1271. PA kinase (1-16:1, 2-18:1), Golgi membrane
   phosphatidate (1-16:1, 2-18:1) + ATP → ADP + 1,2-diacylglycerol 3-diphosphate (1-16:1, 2-18:1)  (golgi membrane)

1272. PA kinase (1-16:1, 2-18:1), Golgi membrane (reversible)
   ADP + 1,2-diacylglycerol 3-diphosphate (1-16:1, 2-18:1) → phosphatidate (1-16:1, 2-18:1) + ATP  (golgi membrane)

1273. PA kinase (1-18:0, 2-18:1), Golgi membrane
   phosphatidate (1-18:0, 2-18:1) + ATP → ADP + 1,2-diacylglycerol 3-diphosphate (1-18:0, 2-18:1)  (golgi membrane)

1274. PA kinase (1-18:0, 2-18:1), Golgi membrane (reversible)
   ADP + 1,2-diacylglycerol 3-diphosphate (1-18:0, 2-18:1) → phosphatidate (1-18:0, 2-18:1) + ATP  (golgi membrane)

1275. PA kinase (1-18:1, 2-18:1), Golgi membrane
   phosphatidate (1-18:1, 2-18:1) + ATP → ADP + 1,2-diacylglycerol 3-diphosphate (1-18:1, 2-18:1)  (golgi membrane)

1276. PA kinase (1-18:1, 2-18:1), Golgi membrane (reversible)
   ADP + 1,2-diacylglycerol 3-diphosphate (1-18:1, 2-18:1) → phosphatidate (1-18:1, 2-18:1) + ATP  (golgi membrane)

1277. PA kinase (1-16:0, 2-16:1), vacuolar membrane
   phosphatidate (1-16:0, 2-16:1) + ATP → ADP + 1,2-diacylglycerol 3-diphosphate (1-16:0, 2-16:1)  (vacuolar membrane)

1278. PA kinase (1-16:0, 2-16:1), vacuolar membrane (reversible)
   ADP + 1,2-diacylglycerol 3-diphosphate (1-16:0, 2-16:1) → phosphatidate (1-16:0, 2-16:1) + ATP  (vacuolar membrane)

1279. PA kinase (1-16:1, 2-16:1), vacuolar membrane
   phosphatidate (1-16:1, 2-16:1) + ATP → ADP + 1,2-diacylglycerol 3-diphosphate (1-16:1, 2-16:1)  (vacuolar membrane)

1280. PA kinase (1-16:1, 2-16:1), vacuolar membrane (reversible)
   ADP + 1,2-diacylglycerol 3-diphosphate (1-16:1, 2-16:1) → phosphatidate (1-16:1, 2-16:1) + ATP  (vacuolar membrane)

1281. PA kinase (1-18:0, 2-16:1), vacuolar membrane
   phosphatidate (1-18:0, 2-16:1) + ATP → ADP + 1,2-diacylglycerol 3-diphosphate (1-18:0, 2-16:1)  (vacuolar membrane)

1282. PA kinase (1-18:0, 2-16:1), vacuolar membrane (reversible)
   ADP + 1,2-diacylglycerol 3-diphosphate (1-18:0, 2-16:1) → phosphatidate (1-18:0, 2-16:1) + ATP  (vacuolar membrane)

1283. PA kinase (1-18:1, 2-16:1), vacuolar membrane
   phosphatidate (1-18:1, 2-16:1) + ATP → ADP + 1,2-diacylglycerol 3-diphosphate (1-18:1, 2-16:1)  (vacuolar membrane)

1284. PA kinase (1-18:1, 2-16:1), vacuolar membrane (reversible)
   ADP + 1,2-diacylglycerol 3-diphosphate (1-18:1, 2-16:1) → phosphatidate (1-18:1, 2-16:1) + ATP  (vacuolar membrane)

1285. PA kinase (1-16:0, 2-18:1), vacuolar membrane
   phosphatidate (1-16:0, 2-18:1) + ATP → ADP + 1,2-diacylglycerol 3-diphosphate (1-16:0, 2-18:1)  (vacuolar membrane)

1286. PA kinase (1-16:0, 2-18:1), vacuolar membrane (reversible)
   ADP + 1,2-diacylglycerol 3-diphosphate (1-16:0, 2-18:1) → phosphatidate (1-16:0, 2-18:1) + ATP  (vacuolar membrane)

1287. PA kinase (1-16:1, 2-18:1), vacuolar membrane
   phosphatidate (1-16:1, 2-18:1) + ATP → ADP + 1,2-diacylglycerol 3-diphosphate (1-16:1, 2-18:1)  (vacuolar membrane)

1288. PA kinase (1-16:1, 2-18:1), vacuolar membrane (reversible)
   ADP + 1,2-diacylglycerol 3-diphosphate (1-16:1, 2-18:1) → phosphatidate (1-16:1, 2-18:1) + ATP  (vacuolar membrane)

1289. PA kinase (1-18:0, 2-18:1), vacuolar membrane
   phosphatidate (1-18:0, 2-18:1) + ATP → ADP + 1,2-diacylglycerol 3-diphosphate (1-18:0, 2-18:1)  (vacuolar membrane)

1290. PA kinase (1-18:0, 2-18:1), vacuolar membrane (reversible)
   ADP + 1,2-diacylglycerol 3-diphosphate (1-18:0, 2-18:1) → phosphatidate (1-18:0, 2-18:1) + ATP  (vacuolar membrane)

1291. PA kinase (1-18:1, 2-18:1), vacuolar membrane
   phosphatidate (1-18:1, 2-18:1) + ATP → ADP + 1,2-diacylglycerol 3-diphosphate (1-18:1, 2-18:1)  (vacuolar membrane)

1292. PA kinase (1-18:1, 2-18:1), vacuolar membrane (reversible)
   ADP + 1,2-diacylglycerol 3-diphosphate (1-18:1, 2-18:1) → phosphatidate (1-18:1, 2-18:1) + ATP  (vacuolar membrane)

1293. r_0506No1
   3.08985e-07 prot_P09624 [cytoplasm] + 3.08985e-07 prot_P39726 [cytoplasm] + 3.08985e-07 prot_P48015 [cytoplasm] + 3.08985e-07 prot_P49095 [cytoplasm] + H+ [mitochondrion] + L-glycine [mitochondrion] + lipoylprotein [mitochondrion] → CO2 [mitochondrion] + S(8)-aminomethyldihydrolipoylprotein [mitochondrion]

1294. r_0507No1
   3.08985e-07 prot_P09624 [cytoplasm] + 3.08985e-07 prot_P39726 [cytoplasm] + 3.08985e-07 prot_P48015 [cytoplasm] + 3.08985e-07 prot_P49095 [cytoplasm] + S(8)-aminomethyldihydrolipoylprotein [mitochondrion] + THF [mitochondrion] → 5,10-methylenetetrahydrofolate [mitochondrion] + ammonium [mitochondrion] + dihydrolipoylprotein [mitochondrion]

1295. r_0508No1
   3.08985e-07 prot_P09624 [cytoplasm] + 3.08985e-07 prot_P39726 [cytoplasm] + 3.08985e-07 prot_P48015 [cytoplasm] + 3.08985e-07 prot_P49095 [cytoplasm] + dihydrolipoylprotein [mitochondrion] + NAD [mitochondrion] → H+ [mitochondrion] + lipoylprotein [mitochondrion] + NADH [mitochondrion]

1296. r_0703No1
   1.98413e-05 prot_Q10740 + H2O + leukotriene A4 → (5S,6S)-di-HETE  (cytoplasm)

1297. r_0703_REVNo1
   5.34188e-05 prot_Q10740 + (5S,6S)-di-HETE → H2O + leukotriene A4  (cytoplasm)

1298. r_0705No1
   1.98413e-05 prot_Q10740 + H2O + leukotriene A4 → Delta(6)-trans,Delta(8)-cis-leukotriene B4  (cytoplasm)

1299. r_0705_REVNo1
   5.34188e-05 prot_Q10740 + Delta(6)-trans,Delta(8)-cis-leukotriene B4 → H2O + leukotriene A4  (cytoplasm)

1300. r_0707No1
   1.98413e-05 prot_Q10740 + H2O + leukotriene A4 → leukotriene B4  (cytoplasm)

1301. r_0707_REVNo1
   5.34188e-05 prot_Q10740 + leukotriene B4 → H2O + leukotriene A4  (cytoplasm)

1302. r_0769No1
   4.34028e-05 prot_P38795 [cytoplasm] + ATP [nucleus] + deamido-NAD(+) [nucleus] + H2O [nucleus] + L-glutamine [nucleus] → AMP [nucleus] + diphosphate [nucleus] + H+ [nucleus] + L-glutamate [nucleus] + NAD [nucleus]

1303. r_0769_REVNo1
   4.34028e-05 prot_P38795 [cytoplasm] + AMP [nucleus] + diphosphate [nucleus] + H+ [nucleus] + L-glutamate [nucleus] + NAD [nucleus] → ATP [nucleus] + deamido-NAD(+) [nucleus] + H2O [nucleus] + L-glutamine [nucleus]